SRR9220585.asm1 (Gibbons-Lab/2021_microbiome_course_data): Transport, Inner Membrane (part 1 of 3)
Organism: an organism or community that the file does not name
418 reactions and 356 genes.
The model file names no subsystems; reactions are grouped by the subsystem or pathway that their identifiers have in BiGG, VMH, KEGG or MetaCyc, so a group may be only a fragment of its pathway.

1. 1,2 diacylglycerol transport via flipping (periplasm to cytoplasm, n-C14:0)
   1,2-Diacyl-sn-glycerol (ditetradecanoyl, n-C14:0) [periplasm] => 1,2-Diacyl-sn-glycerol (ditetradecanoyl, n-C14:0) [cytosol]
   MetaNetX MNXR94676

2. 1,2 diacylglycerol transport via flipping (periplasm to cytoplasm, n-C16:0)
   1,2-Diacyl-sn-glycerol (dihexadecanoyl, n-C16:0) [periplasm] => 1,2-Diacyl-sn-glycerol (dihexadecanoyl, n-C16:0) [cytosol]
   MetaNetX MNXR94678

3. 1,2 diacylglycerol transport via flipping (periplasm to cytoplasm, n-C18:0)
   1,2-Diacyl-sn-glycerol (dioctadecanoyl, n-C18:0) [periplasm] => 1,2-Diacyl-sn-glycerol (dioctadecanoyl, n-C18:0) [cytosol]
   MetaNetX MNXR94680

4. 1,2 diacylglycerol transport via flipping (periplasm to cytoplasm, n-C18:1)
   1,2-Diacyl-sn-glycerol (dioctadec-11-enoyl, n-C18:1) [periplasm] => 1,2-Diacyl-sn-glycerol (dioctadec-11-enoyl, n-C18:1) [cytosol]
   MetaNetX MNXR94681

5. (R)-Propane-1,2-diol facilitated transport (periplasm)
   (R)-Propane-1,2-diol [periplasm] <=> (R)-Propane-1,2-diol [cytosol]
   Genes: k141_360_98
   MetaNetX MNXR94683

6. (S)-Propane-1,2-diol facilitated transport (periplasm)
   (S)-Propane-1,2-diol [periplasm] <=> (S)-Propane-1,2-diol [cytosol]
   Genes: k141_360_98
   MetaNetX MNXR94684

7. 1,4-alpha-D-glucan transport via ABC system (periplasm)
   1,4-alpha-D-glucan [periplasm] + ATP [cytosol] + H2O [cytosol] => 1,4-alpha-D-glucan [cytosol] + ADP [cytosol] + H+ [cytosol] + Phosphate [cytosol]
   Genes: k141_597_27 and k141_597_28 and k141_597_29 and k141_597_30
   MetaNetX MNXR94693

8. 2,3-diaminopropionate transport in via proton symport
   2,3-diaminopropionate [periplasm] + H+ [periplasm] => 2,3-diaminopropionate [cytosol] + H+ [cytosol]
   MetaNetX MNXR94727

9. 2 5 diketo D gluconate transport via proton symport  reversible  periplasm
   2,5-diketo-D-gluconate [periplasm] + H+ [periplasm] => 2,5-diketo-D-gluconate [cytosol] + H+ [cytosol]

10. 2-Acyl-sn-glycero-3-phosphatidate (n-C12:0) transporter via facilitated diffusion (periplasm)
   2-dodecanoyl-sn-glycerol 3-phosphate [periplasm] => 2-dodecanoyl-sn-glycerol 3-phosphate [cytosol]
   Genes: k141_1726_167
   MetaNetX MNXR94743

11. 2-Acyl-sn-glycero-3-phosphatidate (n-C14:1) transporter via facilitated diffusion (periplasm)
   2-tetradec-7-enoyl-sn-glycerol 3-phosphate [periplasm] => 2-tetradec-7-enoyl-sn-glycerol 3-phosphate [cytosol]
   Genes: k141_1726_167
   MetaNetX MNXR94745

12. 2-Acyl-sn-glycero-3-phosphatidate (n-C16:1) transporter via facilitated diffusion (periplasm)
   2-hexadec-9-enoyl-sn-glycerol 3-phosphate [periplasm] => 2-hexadec-9-enoyl-sn-glycerol 3-phosphate [cytosol]
   Genes: k141_1726_167
   MetaNetX MNXR94747

13. 2-Acyl-sn-glycero-3-phosphoethanolamine (n-C12:0) transporter via facilitated diffusion (periplasm)
   2-Acyl-sn-glycero-3-phosphoethanolamine (n-C12:0) [periplasm] => 2-Acyl-sn-glycero-3-phosphoethanolamine (n-C12:0) [cytosol]
   Genes: k141_1726_167
   MetaNetX MNXR94750

14. 2-Acyl-sn-glycero-3-phosphoethanolamine (n-C14:0) transporter via facilitated diffusion (periplasm)
   2-Acyl-sn-glycero-3-phosphoethanolamine (n-C14:0) [periplasm] => 2-Acyl-sn-glycero-3-phosphoethanolamine (n-C14:0) [cytosol]
   Genes: k141_1726_167
   MetaNetX MNXR94751

15. 2-Acyl-sn-glycero-3-phosphoethanolamine (n-C14:1) transporter via facilitated diffusion (periplasm)
   2-Acyl-sn-glycero-3-phosphoethanolamine (n-C14:1) [periplasm] => 2-Acyl-sn-glycero-3-phosphoethanolamine (n-C14:1) [cytosol]
   Genes: k141_1726_167
   MetaNetX MNXR94752

16. 2-Acyl-sn-glycero-3-phosphoethanolamine (n-C16:0) transporter via facilitated diffusion (periplasm)
   2-Acyl-sn-glycero-3-phosphoethanolamine (n-C16:0) [periplasm] => 2-Acyl-sn-glycero-3-phosphoethanolamine (n-C16:0) [cytosol]
   Genes: k141_1726_167
   MetaNetX MNXR94753

17. 2-Acyl-sn-glycero-3-phosphoethanolamine (n-C16:1) transporter via facilitated diffusion (periplasm)
   2-Acyl-sn-glycero-3-phosphoethanolamine (n-C16:1) [periplasm] => 2-Acyl-sn-glycero-3-phosphoethanolamine (n-C16:1) [cytosol]
   Genes: k141_1726_167
   MetaNetX MNXR94754

18. 2-Acyl-sn-glycero-3-phosphoethanolamine (n-C18:0) transporter via facilitated diffusion (periplasm)
   2-Acyl-sn-glycero-3-phosphoethanolamine (n-C18:0) [periplasm] => 2-Acyl-sn-glycero-3-phosphoethanolamine (n-C18:0) [cytosol]
   Genes: k141_1726_167
   MetaNetX MNXR94755

19. 2-Acyl-sn-glycero-3-phosphoethanolamine (n-C18:1) transporter via facilitated diffusion (periplasm)
   2-Acyl-sn-glycero-3-phosphoethanolamine (n-C18:1) [periplasm] => 2-Acyl-sn-glycero-3-phosphoethanolamine (n-C18:1) [cytosol]
   Genes: k141_1726_167
   MetaNetX MNXR94756

20. 2-Acyl-sn-glycero-3-phosphoglycerol (n-C12:0) transporter via facilitated diffusion (periplasm)
   2-Acyl-sn-glycero-3-phosphoglycerol (n-C12:0) [periplasm] => 2-Acyl-sn-glycero-3-phosphoglycerol (n-C12:0) [cytosol]
   Genes: k141_1726_167
   MetaNetX MNXR94764

21. 2-Acyl-sn-glycero-3-phosphoglycerol (n-C14:0) transporter via facilitated diffusion (periplasm)
   2-Acyl-sn-glycero-3-phosphoglycerol (n-C14:0) [periplasm] => 2-Acyl-sn-glycero-3-phosphoglycerol (n-C14:0) [cytosol]
   Genes: k141_1726_167
   MetaNetX MNXR94765

22. 2-Acyl-sn-glycero-3-phosphoglycerol (n-C14:1) transporter via facilitated diffusion (periplasm)
   2-Acyl-sn-glycero-3-phosphoglycerol (n-C14:1) [periplasm] => 2-Acyl-sn-glycero-3-phosphoglycerol (n-C14:1) [cytosol]
   Genes: k141_1726_167
   MetaNetX MNXR94766

23. 2-Acyl-sn-glycero-3-phosphoglycerol (n-C16:0) transporter via facilitated diffusion (periplasm)
   2-Acyl-sn-glycero-3-phosphoglycerol (n-C16:0) [periplasm] => 2-Acyl-sn-glycero-3-phosphoglycerol (n-C16:0) [cytosol]
   Genes: k141_1726_167
   MetaNetX MNXR94767

24. 2-Acyl-sn-glycero-3-phosphoglycerol (n-C16:1) transporter via facilitated diffusion (periplasm)
   2-Acyl-sn-glycero-3-phosphoglycerol (n-C16:1) [periplasm] => 2-Acyl-sn-glycero-3-phosphoglycerol (n-C16:1) [cytosol]
   Genes: k141_1726_167
   MetaNetX MNXR94768

25. 2-Acyl-sn-glycero-3-phosphoglycerol (n-C18:0) transporter via facilitated diffusion (periplasm)
   2-Acyl-sn-glycero-3-phosphoglycerol (n-C18:0) [periplasm] => 2-Acyl-sn-glycero-3-phosphoglycerol (n-C18:0) [cytosol]
   Genes: k141_1726_167
   MetaNetX MNXR94769

26. 2-Acyl-sn-glycero-3-phosphoglycerol (n-C18:1) transporter via facilitated diffusion (periplasm)
   2-Acyl-sn-glycero-3-phosphoglycerol (n-C18:1) [periplasm] => 2-Acyl-sn-glycero-3-phosphoglycerol (n-C18:1) [cytosol]
   Genes: k141_1726_167
   MetaNetX MNXR94770

27. 2 ketogluconate transporter
   2-Dehydro-D-gluconate [periplasm] + H+ [periplasm] => 2-Dehydro-D-gluconate [cytosol] + H+ [cytosol]
   Genes: k141_744_28
   MetaNetX MNXR94790

28. D Glycerate 2 phosphate phosphate antiporter periplasm
   D-Glycerate 2-phosphate [periplasm] + Phosphate [cytosol] => D-Glycerate 2-phosphate [cytosol] + Phosphate [periplasm]
   Genes: k141_1677_9
   MetaNetX MNXR94825

29. H+/Isovalerate symport (periplasm)
   3-Methylbutanoic acid [periplasm] + H+ [periplasm] => 3-Methylbutanoic acid [cytosol] + H+ [cytosol]
   Genes: k141_597_63
   MetaNetX MNXR94916

30. Na+/Isovalerate symport (periplasm)
   3-Methylbutanoic acid [periplasm] + Sodium [periplasm] => 3-Methylbutanoic acid [cytosol] + Sodium [cytosol]
   Genes: k141_597_63
   MetaNetX MNXR94917

31. 3OXOADPt LPAREN pp RPAREN
   3-Oxoadipate [periplasm] + H+ [periplasm] => 3-Oxoadipate [cytosol] + H+ [cytosol]
   Genes: k141_158_1
   MetaNetX MNXR94969

32. 3 Phospho D glycerate phosphate antiporter periplasm
   3-Phospho-D-glycerate [periplasm] + Phosphate [cytosol] => 3-Phospho-D-glycerate [cytosol] + Phosphate [periplasm]
   Genes: k141_1677_9
   MetaNetX MNXR94972

33. P-aminobenzoyl glutamate:H+ symporter
   4-aminobenzoyl-glutamate [periplasm] + H+ [periplasm] => 4-aminobenzoyl-glutamate [cytosol] + H+ [cytosol]
   Genes: k141_91_71

34. 4 hydroxyphenylacetate transport in via proton symport periplasm
   4-Hydroxyphenylacetate [periplasm] + H+ [periplasm] => 4-Hydroxyphenylacetate [cytosol] + H+ [cytosol]
   Genes: k141_528_110
   MetaNetX MNXR95020

35. 4 hydroxyphenylacetate transport in via proton symport periplasm
   4 Hydroxyphenylacetic acid C8H8O3 [periplasm] + H+ [periplasm] => 4 Hydroxyphenylacetic acid C8H8O3 [cytosol] + H+ [cytosol]
   Genes: k141_528_110
   MetaNetX MNXR137948

36. 4-hydroxy-L-threonine transport
   4-Hydroxy-L-threonine [periplasm] + H+ [periplasm] => 4-Hydroxy-L-threonine [cytosol] + H+ [cytosol]
   Genes: k141_1792_107
   MetaNetX MNXR95026

37. 4 Oxopentanoate transport via Na symport
   4 Oxopentanoate [periplasm] + Sodium [periplasm] => 4 Oxopentanoate [cytosol] + Sodium [cytosol]
   Genes: k141_597_63

38. 5-Dehydro-D-gluconate transport via proton symport, reversible (periplasm)
   5-Dehydro-D-gluconate [periplasm] + H+ [periplasm] => 5-Dehydro-D-gluconate [cytosol] + H+ [cytosol]
   Genes: k141_287_10
   Rhea 28819, 28820; MetaNetX MNXR95066

39. 5-Methylthio-D-ribose transport via proton symport (periplasm)
   5-Methylthio-D-ribose [periplasm] + H+ [periplasm] => 5-Methylthio-D-ribose [cytosol] + H+ [cytosol]
   MetaNetX MNXR95090

40. Acetoacetate transport via proton symport  (periplasm)
   Acetoacetate [periplasm] + H+ [periplasm] => Acetoacetate [cytosol] + H+ [cytosol]
   Genes: k141_1677_27
   MetaNetX MNXR95207

41. Acetaldehyde reversible transport (periplasm)
   Acetaldehyde [periplasm] <=> Acetaldehyde [cytosol]
   Genes: none (spontaneous)
   MetaNetX MNXR95212

42. N-acetylneuraminate proton symport (periplasm)
   N-Acetylneuraminate [periplasm] + H+ [periplasm] => N-Acetylneuraminate [cytosol] + H+ [cytosol]
   Genes: k141_1792_206
   Rhea 28987, 28988; MetaNetX MNXR95291

43. Cisaconitate transport periplasm
   Cis-Aconitate [periplasm] => Cis-Aconitate [cytosol]
   MetaNetX MNXR95381

44. O-Acetyl-L-serine export via facilitated transport
   O-Acetyl-L-serine [cytosol] => O-Acetyl-L-serine [periplasm]
   Genes: k141_1215_14 or k141_158_10
   Rhea 29659, 29660; MetaNetX MNXR95416

45. Acetate reversible transport via proton symport (periplasm)
   Acetate [periplasm] + H+ [periplasm] => Acetate [cytosol] + H+ [cytosol]
   Genes: k141_528_180 or k141_597_63
   MetaNetX MNXR95429

46. Na+/Acetate symport (periplasm)
   Acetate [periplasm] + Sodium [periplasm] => Acetate [cytosol] + Sodium [cytosol]
   Genes: k141_597_63
   MetaNetX MNXR95430

47. Acetate transport in via proton symport
   Acetate [periplasm] + 2 H+ [periplasm] => Acetate [cytosol] + 2 H+ [cytosol]
   Genes: k141_164_8

48. Adenine transport via proton symport (reversible) (periplasm)
   Adenine [periplasm] + H+ [periplasm] => Adenine [cytosol] + H+ [cytosol]
   Genes: k141_1097_46 or k141_1133_19 or k141_744_50
   Rhea 28719, 28720; MetaNetX MNXR95446

49. Adenosine transport in via proton symport (periplasm)
   Adenosine [periplasm] + H+ [periplasm] => Adenosine [cytosol] + H+ [cytosol]
   Genes: k141_1558_98 or k141_1726_12
   Rhea 29987, 29988; MetaNetX MNXR95461

50. AEP transport via ABC system periplasm
   2-Aminoethylphosphonate [periplasm] + ATP [cytosol] + H2O [cytosol] => 2-Aminoethylphosphonate [cytosol] + ADP [cytosol] + H+ [cytosol] + Phosphate [cytosol]
   Genes: k141_1558_78 or (k141_1741_59 and k141_528_235) or (k141_597_96 and k141_597_97 and k141_597_98)
   Rhea 32775, 32776; MetaNetX MNXR95498

51. Aminoimidazole riboside facilitated transport periplasm
   Aminoimidazole-riboside [periplasm] <=> Aminoimidazole-riboside [cytosol]
   MetaNetX MNXR95648

52. 2-oxoglutarate reversible transport via symport (periplasm)
   2-Oxoglutarate [periplasm] + H+ [periplasm] => 2-Oxoglutarate [cytosol] + H+ [cytosol]
   Genes: k141_158_1
   Rhea 29011, 29012; MetaNetX MNXR95661

53. D-alanyl-D-alanine (DalaDala) transport via ABC system (periplasm)
   D-Alanyl-D-alanine [periplasm] + ATP [cytosol] + H2O [cytosol] => ADP [cytosol] + D-Alanyl-D-alanine [cytosol] + H+ [cytosol] + Phosphate [cytosol]
   Genes: (k141_580_10 and k141_580_11 and k141_580_7 and k141_580_9) or (k141_164_24 and k141_164_25 and k141_164_26 and k141_164_27 and k141_164_28) or (k141_580_10 and k141_580_11 and k141_580_7 and k141_580_8 and k141_580_9)
   MetaNetX MNXR95677

54. Allantoin transport in via proton symport (periplasm)
   Allantoin [periplasm] + H+ [periplasm] => Allantoin [cytosol] + H+ [cytosol]
   Genes: k141_1990_2
   MetaNetX MNXR95770

55. D-allose transport via ABC system (periplasm)
   D-Allose [periplasm] + ATP [cytosol] + H2O [cytosol] => ADP [cytosol] + D-Allose [cytosol] + H+ [cytosol] + Phosphate [cytosol]
   Genes: k141_1677_98 and k141_744_85 and k141_744_86
   MetaNetX MNXR95775

56. Ampicilin transport  periplasm
   Ampicillin [periplasm] => Ampicillin [cytosol]

57. L-asparagine reversible transport via proton symport (periplasm)
   L-Asparagine [periplasm] + H+ [periplasm] => L-Asparagine [cytosol] + H+ [cytosol]
   Genes: k141_91_4
   MetaNetX MNXR96066

58. Arsenite transporter via sodium antiport (periplasm)
   Arsenite [cytosol] + Sodium [periplasm] => Arsenite [periplasm] + Sodium [cytosol]
   Genes: k141_1620_36
   MetaNetX MNXR96071

59. Arsenite efflux via ATP hydrolysis (periplasm), EC 3.6.3.16
   Arsenite [cytosol] + ATP [cytosol] + H2O [cytosol] => ADP [cytosol] + Arsenite [periplasm] + H+ [cytosol] + Phosphate [cytosol]
   Genes: k141_637_27
   Rhea 11348, 11349; MetaNetX MNXR96072

60. L-aspartate transport via ABC system (periplasm), EC 3.6.3.21
   L-Aspartate [periplasm] + ATP [cytosol] + H2O [cytosol] => ADP [cytosol] + L-Aspartate [cytosol] + H+ [cytosol] + Phosphate [cytosol]
   Genes: (k141_1792_251 and k141_1792_252 and k141_1792_253 and k141_1792_254) or (k141_981_3 and k141_981_4 and k141_981_5 and k141_981_6)
   Rhea 29039, 29040; MetaNetX MNXR96103

61. L-aspartate uptake via facillitated diffusion
   L-Aspartate [periplasm] <=> L-Aspartate [cytosol]
   Genes: k141_163_30

62. Succinate:aspartate antiporter (periplasm)
   L-Aspartate [periplasm] + Succinate [cytosol] <=> L-Aspartate [cytosol] + Succinate [periplasm]
   Genes: k141_2096_39 or k141_597_116 or k141_597_133
   Rhea 29343, 29344; MetaNetX MNXR104611

63. Succinate transport via diffusion in (periplasm)
   Succinate [periplasm] <=> Succinate [cytosol]
   Genes: k141_163_30

64. Citrate transport via succinate antiport (periplasm)
   Citrate [periplasm] + Succinate [cytosol] => Citrate [cytosol] + Succinate [periplasm]
   Genes: k141_2096_30
   Rhea 28835, 28836; MetaNetX MNXR96752

65. Succinate transport via proton symport (2 H) (periplasm)
   2 H+ [periplasm] + Succinate [periplasm] => 2 H+ [cytosol] + Succinate [cytosol]
   Genes: k141_164_8 or k141_528_180
   Rhea 29303, 29304; MetaNetX MNXR104620

66. Succinate:fumarate antiporter (periplasm)
   Fumarate [periplasm] + Succinate [cytosol] <=> Fumarate [cytosol] + Succinate [periplasm]
   Genes: k141_2096_39 or k141_386_11 or k141_597_116 or k141_597_133
   Rhea 29323, 29324; MetaNetX MNXR104633

67. Fumarate transport via diffusion in (periplasm)
   Fumarate [periplasm] <=> Fumarate [cytosol]
   Genes: k141_163_30

68. Succintate transport via proton symport (3 H) (periplasm)
   3 H+ [periplasm] + Succinate [periplasm] => 3 H+ [cytosol] + Succinate [cytosol]
   Genes: k141_386_11 or k141_597_116 or k141_597_133
   MetaNetX MNXR104621

69. Succinate:malate antiporter (periplasm)
   L-Malate [periplasm] + Succinate [cytosol] <=> L-Malate [cytosol] + Succinate [periplasm]
   Genes: k141_2096_39 or k141_597_116 or k141_597_133
   Rhea 29327, 29328; MetaNetX MNXR97456

70. Succinate:D-tartrate antiporter (periplasm)
   Succinate [cytosol] + D-tartrate [periplasm] <=> Succinate [periplasm] + D-tartrate [cytosol]
   Genes: k141_597_116
   Rhea 34763, 34764; MetaNetX MNXR104642

71. Tartrate/succinate antiporter (periplasm)
   Succinate [cytosol] + L-tartrate [periplasm] <=> Succinate [periplasm] + L-tartrate [cytosol]
   Genes: k141_1792_55
   Rhea 29259, 29260; MetaNetX MNXR104723

72. D Tartrate facilitated transport periplasm
   D-tartrate [periplasm] <=> D-tartrate [cytosol]
   Genes: k141_1233_3
   Rhea 35199, 35200; MetaNetX MNXR104722

73. Aspartate transport via proton symport (2 H) (periplasm)
   L-Aspartate [periplasm] + 2 H+ [periplasm] => L-Aspartate [cytosol] + 2 H+ [cytosol]
   Genes: k141_164_8
   Rhea 29287, 29288; MetaNetX MNXR96104

74. L-asparate transport via proton symport (3 H) (periplasm)
   L-Aspartate [periplasm] + 3 H+ [periplasm] => L-Aspartate [cytosol] + 3 H+ [cytosol]
   Genes: k141_386_11 or k141_597_116 or k141_597_133
   MetaNetX MNXR96105

75. L-aspartate transport in via proton symport (periplasm)
   L-Aspartate [periplasm] + H+ [periplasm] => L-Aspartate [cytosol] + H+ [cytosol]
   Genes: k141_597_74
   MetaNetX MNXR96106

76. Beta-alanine transport in via proton symport (periplasm)
   Beta-Alanine [periplasm] + H+ [periplasm] => Beta-Alanine [cytosol] + H+ [cytosol]
   Genes: k141_1726_338 or k141_287_64 or k141_439_52
   Rhea 29459, 29460; MetaNetX MNXR96212

77. Bicarbonate transport via ABC system (periplasm)
   ATP [cytosol] + H2O [cytosol] + Bicarbonate [periplasm] => ADP [cytosol] + H+ [cytosol] + Bicarbonate [cytosol] + Phosphate [cytosol]
   Genes: k141_1990_147
   MetaNetX MNXR96227

78. Biotin transport via proton symport (periplasm)
   Biotin [periplasm] + H+ [periplasm] => Biotin [cytosol] + H+ [cytosol]
   MetaNetX MNXR96334

79. Butanesulfonate transport via ABC system (periplasm)
   ATP [cytosol] + Butanesulfonate [periplasm] + H2O [cytosol] => ADP [cytosol] + Butanesulfonate [cytosol] + H+ [cytosol] + Phosphate [cytosol]
   Genes: k141_1313_125 or k141_1990_147 or (k141_1313_125 and k141_1313_128) or (k141_1990_146 and k141_1990_147) or (k141_1313_125 and k141_1313_127 and k141_1313_128) or (k141_1990_146 and k141_1990_147 and k141_1990_148)
   MetaNetX MNXR96350

80. Butyrate transport via proton symport, reversible (periplasm)
   Butyrate (n-C4:0) [periplasm] + H+ [periplasm] => Butyrate (n-C4:0) [cytosol] + H+ [cytosol]
   Genes: k141_1677_27 or k141_597_63
   MetaNetX MNXR96353

81. Butyrate transport via sodium symport (periplasm)
   Butyrate (n-C4:0) [periplasm] + Sodium [periplasm] => Butyrate (n-C4:0) [cytosol] + Sodium [cytosol]
   Genes: k141_597_63
   MetaNetX MNXR96354

82. Benzyl alcohol transport in via proton symport (periplasm)
   Benzyl alcohol [periplasm] + H+ [periplasm] => Benzyl alcohol [cytosol] + H+ [cytosol]
   MetaNetX MNXR96360

83. Benzoate transport in via proton symport (periplasm)
   Benzoate [periplasm] + H+ [periplasm] => Benzoate [cytosol] + H+ [cytosol]
   Genes: k141_1990_157
   MetaNetX MNXR96371

84. Benzoate transport in via proton symport  2H
   Benzoate [periplasm] + 2 H+ [periplasm] => Benzoate [cytosol] + 2 H+ [cytosol]
   Genes: k141_164_8

85. Calcium transport via ABC system (periplasm), EC 3.6.3.8
   ATP [cytosol] + Calcium [periplasm] + H2O [cytosol] => ADP [cytosol] + Calcium [cytosol] + H+ [cytosol] + Phosphate [cytosol]
   Genes: k141_287_32 or k141_636_86
   Rhea 18105, 18106; MetaNetX MNXR96434

86. Catechol transport via diffusion   periplasm
   Catechol [periplasm] <=> Catechol [cytosol]
   MetaNetX MNXR96459

87. L-Cysteinylglycine (Cys-Gly) transport via ABC system (periplasm)
   ATP [cytosol] + Cys Gly [periplasm] + H2O [cytosol] => ADP [cytosol] + Cys Gly [cytosol] + H+ [cytosol] + Phosphate [cytosol]
   Genes: k141_164_24 and k141_164_25 and k141_164_26 and k141_164_27 and k141_164_28
   MetaNetX MNXR96656

88. Citrate proton symport periplasm
   Citrate [periplasm] + H+ [periplasm] => Citrate [cytosol] + H+ [cytosol]
   Genes: k141_10_376 or k141_158_1
   Rhea 32123, 32124; MetaNetX MNXR96746

89. Chloramphenicol transport via diffusion  periplasm to cytosol
   Chloramphenicol [periplasm] => Chloramphenicol [cytosol]

90. CO2 transporter via diffusion (periplasm)
   CO2 [periplasm] <=> CO2 [cytosol]
   Genes: none (spontaneous)
   MetaNetX MNXR96810

91. Coprogen transport via ABC system (periplasm)
   ATP [cytosol] + Coprogen [periplasm] + H2O [cytosol] => ADP [cytosol] + Coprogen [cytosol] + H+ [cytosol] + Phosphate [cytosol]
   Genes: k141_528_317 and k141_528_318 and k141_528_319
   MetaNetX MNXR96873

92. Creatine transport via proton symport  reversible  periplasm
   Creatine cytosol [periplasm] + H+ [periplasm] => Creatine cytosol [cytosol] + H+ [cytosol]
   Genes: k141_597_103

93. L-carnitine transport via ABC system (periplasm)
   ATP [cytosol] + L-Carnitine [periplasm] + H2O [cytosol] => ADP [cytosol] + L-Carnitine [cytosol] + H+ [cytosol] + Phosphate [cytosol]
   Genes: (k141_1130_38 and k141_1726_321) or (k141_1677_117 and k141_1677_118) or (k141_1726_319 and k141_1726_320 and k141_1726_321)
   Rhea 38719, 38720; MetaNetX MNXR96905

94. L-carnitine outward transport (H+ antiport)
   L-Carnitine [periplasm] + H+ [periplasm] => L-Carnitine [cytosol] + H+ [cytosol]
   Genes: k141_597_103
   MetaNetX MNXR96907

95. Carnitine/butyrobetaine antiporter (periplasm)
   L-Carnitine [periplasm] + Gamma-butyrobetaine [cytosol] => L-Carnitine [cytosol] + Gamma-butyrobetaine [periplasm]
   Genes: k141_528_210
   Rhea 29427, 29428; MetaNetX MNXR96908

96. Cytosine transport in via proton symport (periplasm)
   Cytosine [periplasm] + H+ [periplasm] => Cytosine [cytosol] + H+ [cytosol]
   Genes: k141_1990_174
   Rhea 29935, 29936; MetaNetX MNXR96929

97. Crotonobetaine transport via ABC system (periplasm)
   ATP [cytosol] + Crotonobetaine [periplasm] + H2O [cytosol] => ADP [cytosol] + Crotonobetaine [cytosol] + H+ [cytosol] + Phosphate [cytosol]
   Genes: k141_1726_319 and k141_1726_320 and k141_1726_321
   MetaNetX MNXR96938

98. Cronobetaine outward transport (H+ antiport)
   Crotonobetaine [periplasm] + H+ [periplasm] <=> Crotonobetaine [cytosol] + H+ [cytosol]
   Genes: k141_597_103
   MetaNetX MNXR96939

99. Copper transport via ABC system (periplasm), EC 3.6.3.4
   ATP [cytosol] + Copper [periplasm] + H2O [cytosol] => ADP [cytosol] + Copper [cytosol] + H+ [cytosol] + Phosphate [cytosol]
   Genes: k141_1990_31 or k141_912_17 or (k141_10_250 and k141_1110_82)
   Rhea 10376, 10377; MetaNetX MNXR96952

100. Cyanate transport via proton symport  periplasm
   Hydrogen cyanide [periplasm] + H+ [periplasm] => Hydrogen cyanide [cytosol] + H+ [cytosol]
   Genes: k141_10_178 or k141_1990_169

101. Cyanate transport via proton symport (periplasm)
   Cyanate [periplasm] + H+ [periplasm] => Cyanate [cytosol] + H+ [cytosol]
   Genes: k141_1990_169
   Rhea 29231, 29232; MetaNetX MNXR96962

102. D-cysteine uptake via ABC system (periplasm)
   ATP [cytosol] + D-Cysteine [periplasm] + H2O [cytosol] => ADP [cytosol] + D-Cysteine [cytosol] + H+ [cytosol] + Phosphate [cytosol]
   MetaNetX MNXR96996

103. Cytidine transport in via proton symport (periplasm)
   Cytidine [periplasm] + H+ [periplasm] => Cytidine [cytosol] + H+ [cytosol]
   Genes: k141_1558_98 or k141_1726_12
   Rhea 29983, 29984; MetaNetX MNXR97044

104. Co transport via diffusion (periplasm to cytosol)
   Carbon monoxide [periplasm] <=> Carbon monoxide [cytosol]
   Genes: none (spontaneous)
   MetaNetX MNXR96863

105. Deoxyadenosine transport in via proton symport (periplasm)
   Deoxyadenosine [periplasm] + H+ [periplasm] => Deoxyadenosine [cytosol] + H+ [cytosol]
   Genes: k141_1558_98 or k141_1726_12
   Rhea 29979, 29980; MetaNetX MNXR97080

106. D-alanine transport via ABC peptide transporter
   D-Alanine [periplasm] + ATP [cytosol] + H2O [cytosol] => ADP [cytosol] + D-Alanine [cytosol] + H+ [cytosol] + Phosphate [cytosol]
   Genes: k141_637_100 and k141_637_101 and k141_637_102 and k141_637_103 and k141_637_96

107. D-alanine transport in via proton symport (periplasm)
   D-Alanine [periplasm] + H+ [periplasm] => D-Alanine [cytosol] + H+ [cytosol]
   Genes: k141_287_64 or k141_439_52
   Rhea 28903, 28904; MetaNetX MNXR97135

108. M-diaminopimelic acid ABC transport (periplasm)
   Meso-2,6-Diaminoheptanedioate [periplasm] + ATP [cytosol] + H2O [cytosol] => Meso-2,6-Diaminoheptanedioate [cytosol] + ADP [cytosol] + H+ [cytosol] + Phosphate [cytosol]
   Genes: k141_10_305
   MetaNetX MNXR97146

109. Deoxycytidine transport in via proton symport (periplasm)
   Deoxycytidine [periplasm] + H+ [periplasm] => Deoxycytidine [cytosol] + H+ [cytosol]
   Genes: k141_1558_98 or k141_1726_12
   Rhea 29975, 29976; MetaNetX MNXR97209

110. 2-dehydro-3-deoxy-D-gluconate transport via proton symport, reversible (periplasm)
   2-Dehydro-3-deoxy-D-gluconate [periplasm] + H+ [periplasm] => 2-Dehydro-3-deoxy-D-gluconate [cytosol] + H+ [cytosol]
   Genes: k141_360_41
   Rhea 29943, 29944; MetaNetX MNXR138207

111. Deoxyguanosine transport in via proton symport (periplasm)
   Deoxyguanosine [periplasm] + H+ [periplasm] => Deoxyguanosine [cytosol] + H+ [cytosol]
   Genes: k141_1726_12
   MetaNetX MNXR97325

112. Deoxyinosine transport in via proton symport (periplasm)
   Deoxyinosine [periplasm] + H+ [periplasm] => Deoxyinosine [cytosol] + H+ [cytosol]
   Genes: k141_1726_12
   Rhea 29971, 29972; MetaNetX MNXR97465

113. Deoxy D ribose transport via proton symport periplasm
   Deoxyribose [periplasm] + H+ [periplasm] => Deoxyribose [cytosol] + H+ [cytosol]
   Genes: k141_1726_198
   MetaNetX MNXR97784

114. D-serine transport in via proton symport (periplasm)
   H+ [periplasm] + D-Serine [periplasm] => H+ [cytosol] + D-Serine [cytosol]
   Genes: k141_287_64 or k141_439_52
   MetaNetX MNXR97798

115. Deoxyuridine transport in via proton symport (periplasm)
   Deoxyuridine [periplasm] + H+ [periplasm] => Deoxyuridine [cytosol] + H+ [cytosol]
   Genes: k141_1558_98 or k141_1726_12
   Rhea 29967, 29968; MetaNetX MNXR97820

116. 1-deoxy-d-xyluose transport
   1-deoxy-D-xylulose [periplasm] + H+ [periplasm] => 1-deoxy-D-xylulose [cytosol] + H+ [cytosol]
   MetaNetX MNXR97834

117. D-lactate transport via proton symport (periplasm)
   H+ [periplasm] + D-Lactate [periplasm] => H+ [cytosol] + D-Lactate [cytosol]
   Genes: k141_323_5 or k141_40_45
   MetaNetX MNXR97838

118. Ethanolamine transport in via proton symport
   Ethanolamine [periplasm] + H+ [periplasm] => Ethanolamine [cytosol] + H+ [cytosol]
   Genes: k141_1558_57 or k141_1749_1
   MetaNetX MNXR97975

119. Ethanesulfonate transport via ABC system (periplasm)
   ATP [cytosol] + Ethanesulfonate [periplasm] + H2O [cytosol] => ADP [cytosol] + Ethanesulfonate [cytosol] + H+ [cytosol] + Phosphate [cytosol]
   Genes: k141_1313_125 or k141_1990_147 or (k141_1313_125 and k141_1313_128) or (k141_1990_146 and k141_1990_147) or (k141_1313_125 and k141_1313_127 and k141_1313_128) or (k141_1990_146 and k141_1990_147 and k141_1990_148)
   MetaNetX MNXR97977

120. Ethanol reversible transport via diffusion (periplasm)
   Ethanol [periplasm] <=> Ethanol [cytosol]
   Genes: none (spontaneous)
   Rhea 35267, 35268; MetaNetX MNXR97980

121. Fructose-6-phosphate transport via phosphate antiport (periplasm)
   D-Fructose 6-phosphate [periplasm] + 2 Phosphate [cytosol] => D-Fructose 6-phosphate [cytosol] + 2 Phosphate [periplasm]
   Genes: k141_744_1
   MetaNetX MNXR99079

122. Fatty-acid--CoA ligase (isobutanoate transport via vectoral Co-A coupling)
   ATP [cytosol] + CoA [cytosol] + H+ [periplasm] + Isobutyrate [periplasm] => AMP [cytosol] + H+ [cytosol] + Isobutyryl-CoA [cytosol] + Diphosphate [cytosol]
   Genes: k141_528_207
   MetaNetX MNXR99199

123. Fatty-acid--CoA ligase (butanoate transport via vectoral Co-A coupling)
   ATP [cytosol] + Butyrate (n-C4:0) [periplasm] + CoA [cytosol] + H+ [periplasm] => AMP [cytosol] + Butanoyl-CoA [cytosol] + H+ [cytosol] + Diphosphate [cytosol]
   Genes: k141_528_207
   MetaNetX MNXR99201

124. Fatty-acid--CoA ligase (isovalerate transport via vectoral Co-A coupling)
   3-Methylbutanoic acid [periplasm] + ATP [cytosol] + CoA [cytosol] + H+ [periplasm] => AMP [cytosol] + H+ [cytosol] + Isovaleryl-CoA [cytosol] + Diphosphate [cytosol]
   Genes: k141_528_207
   MetaNetX MNXR99202

125. Fatty-acid--CoA ligase (pentanoate / valerate transport via vectoral Co-A coupling)
   ATP [cytosol] + CoA [cytosol] + H+ [periplasm] + Pentanoate [periplasm] => AMP [cytosol] + H+ [cytosol] + Diphosphate [cytosol] + Pentanoyl-CoA [cytosol]
   Genes: k141_10_193 or k141_528_207 or k141_871_9
   MetaNetX MNXR99203

126. FAD transporter, periplasm
   FAD [cytosol] => FAD [periplasm]
   Genes: k141_10_379

127. Formaldehyde transport via diffusion (periplasm)
   Formaldehyde [periplasm] <=> Formaldehyde [cytosol]
   Genes: none (spontaneous)
   MetaNetX MNXR99238

128. Iron (III) transport via ABC system (GTP) (periplasm)
   Iron (Fe3+) [periplasm] + GTP [cytosol] + H2O [cytosol] => Iron (Fe3+) [cytosol] + GDP [cytosol] + H+ [cytosol] + Phosphate [cytosol]
   Genes: k141_81_4
   MetaNetX MNXR99513

129. Enterochelin transport2 via ABC system periplasm
   ATP [cytosol] + Enterochelin [cytosol] + H2O [cytosol] => ADP [cytosol] + Enterochelin [periplasm] + H+ [cytosol] + Phosphate [cytosol]
   Genes: k141_1741_118 or k141_1990_66
   MetaNetX MNXR99542

130. Enterochelin transport (secretion)
   Enterochelin [cytosol] + H+ [periplasm] => Enterochelin [periplasm] + H+ [cytosol]
   Genes: k141_2096_10
   Rhea 29435, 29436; MetaNetX MNXR99550

131. FMN transporter, periplasm
   FMN C17H19N4O9P [cytosol] => FMN C17H19N4O9P [periplasm]
   Genes: k141_10_379

132. Fructoselysine transport via proton symport (periplasm)
   Fructoselysine [periplasm] + H+ [periplasm] => Fructoselysine [cytosol] + H+ [cytosol]
   MetaNetX MNXR99656

133. D-fructuronate transport via proton symport, reversible (periplasm)
   D-Fructuronate [periplasm] + H+ [periplasm] => D-Fructuronate [cytosol] + H+ [cytosol]
   Genes: k141_528_73
   Rhea 28871, 28872; MetaNetX MNXR99658

134. L-fucose transport via proton symport (periplasm)
   L-Fucose [periplasm] + H+ [periplasm] => L-Fucose [cytosol] + H+ [cytosol]
   Genes: k141_1726_198
   MetaNetX MNXR99703

135. Fumarate transport via proton symport (2 H) (periplasm)
   Fumarate [periplasm] + 2 H+ [periplasm] => Fumarate [cytosol] + 2 H+ [cytosol]
   Genes: k141_164_8
   Rhea 29331, 29332; MetaNetX MNXR99711

136. Fumarate transport via proton symport (3 H) (periplasm)
   Fumarate [periplasm] + 3 H+ [periplasm] => Fumarate [cytosol] + 3 H+ [cytosol]
   Genes: k141_2096_39 or k141_386_11 or k141_597_116 or k141_597_133
   MetaNetX MNXR99712

137. Sn-glycerol-3-phosphocholine transport via ABC system (periplasm)
   ATP [cytosol] + Sn-Glycero-3-phosphocholine [periplasm] + H2O [cytosol] => ADP [cytosol] + Sn-Glycero-3-phosphocholine [cytosol] + H+ [cytosol] + Phosphate [cytosol]
   Genes: k141_637_104 and k141_637_105 and k141_637_106 and k141_637_107
   MetaNetX MNXR99873

138. Sn-glycerol-3-phosphoethanolamine transport via ABC system (periplasm)
   ATP [cytosol] + Sn-Glycero-3-phosphoethanolamine [periplasm] + H2O [cytosol] => ADP [cytosol] + Sn-Glycero-3-phosphoethanolamine [cytosol] + H+ [cytosol] + Phosphate [cytosol]
   Genes: k141_637_104 and k141_637_105 and k141_637_106 and k141_637_107
   MetaNetX MNXR99883

139. Sn-glycerol-3-phosphoglycerol transport via ABC system (periplasm)
   ATP [cytosol] + Glycerophosphoglycerol [periplasm] + H2O [cytosol] => ADP [cytosol] + Glycerophosphoglycerol [cytosol] + H+ [cytosol] + Phosphate [cytosol]
   Genes: k141_637_104 and k141_637_105 and k141_637_106 and k141_637_107
   MetaNetX MNXR99885

140. Sn-glycerol-3-phosphoethanolamine transport via ABC system (periplasm)
   ATP [cytosol] + Sn-Glycero-3-phospho-1-inositol [periplasm] + H2O [cytosol] => ADP [cytosol] + Sn-Glycero-3-phospho-1-inositol [cytosol] + H+ [cytosol] + Phosphate [cytosol]
   Genes: k141_637_104 and k141_637_105 and k141_637_106 and k141_637_107
   MetaNetX MNXR99887

141. Sn-glycerol-3-phosphoserine transport via ABC system (periplasm)
   ATP [cytosol] + Glycerophosphoserine [periplasm] + H2O [cytosol] => ADP [cytosol] + Glycerophosphoserine [cytosol] + H+ [cytosol] + Phosphate [cytosol]
   Genes: k141_637_104 and k141_637_105 and k141_637_106 and k141_637_107
   MetaNetX MNXR99892

142. Glucose-6-phosphate transport via phosphate antiport (periplasm)
   D-Glucose 6-phosphate [periplasm] + 2 Phosphate [cytosol] => D-Glucose 6-phosphate [cytosol] + 2 Phosphate [periplasm]
   Genes: k141_744_1
   MetaNetX MNXR99913

143. L-galactonate transport via proton symport (periplasm)
   L-Galactonate [periplasm] + H+ [periplasm] => L-Galactonate [cytosol] + H+ [cytosol]
   Genes: k141_528_120
   Rhea 28823, 28824; MetaNetX MNXR99958

144. D-galactonate transport via proton symport (periplasm)
   D-Galactonate [periplasm] + H+ [periplasm] => D-Galactonate [cytosol] + H+ [cytosol]
   Genes: k141_744_28
   Rhea 29835, 29836; MetaNetX MNXR99960

145. D-galactarte transport via proton symport, reversible (periplasm)
   D-Galactarate [periplasm] + H+ [periplasm] => D-Galactarate [cytosol] + H+ [cytosol]
   Genes: k141_1677_2 or k141_1726_211 or k141_1792_116 or k141_744_28
   MetaNetX MNXR99962

146. D-galacturonate transport via proton symport, reversible (periplasm)
   D-Galacturonate [periplasm] + H+ [periplasm] => D-Galacturonate [cytosol] + H+ [cytosol]
   Genes: k141_1792_86 or (k141_1726_21 and k141_913_5)
   MetaNetX MNXR100020

147. D-galactose transport via ABC system (periplasm), EC 3.6.3.17
   ATP [cytosol] + D-Galactose [periplasm] + H2O [cytosol] => ADP [cytosol] + D-Galactose [cytosol] + H+ [cytosol] + Phosphate [cytosol]
   Genes: (k141_1677_97 and k141_1677_98 and k141_1677_99) or (k141_287_43 and k141_287_44 and k141_287_46) or (k141_287_43 and k141_287_44 and k141_287_45 and k141_287_46)
   MetaNetX MNXR100023

148. D-galactose transport in via proton symport (periplasm)
   D-Galactose [periplasm] + H+ [periplasm] => D-Galactose [cytosol] + H+ [cytosol]
   Genes: k141_1726_36
   Rhea 29019, 29020; MetaNetX MNXR100026

149. D-Glucosamine 6-phosphate transport via phosphate antiport (periplasm)
   D-Glucosamine 6-phosphate [periplasm] + 2 Phosphate [cytosol] => D-Glucosamine 6-phosphate [cytosol] + 2 Phosphate [periplasm]
   Genes: k141_744_1
   MetaNetX MNXR100032

150. D-gluconate transport via proton symport, reversible (periplasm)
   D-Gluconate [periplasm] + H+ [periplasm] => D-Gluconate [cytosol] + H+ [cytosol]
   Genes: k141_287_10 or k141_528_73 or k141_637_120 or k141_637_146
   Rhea 28831, 28832; MetaNetX MNXR100209

151. D-glucarate transport via proton symport, reversible (periplasm)
   D-Glucarate [periplasm] + H+ [periplasm] => D-Glucarate [cytosol] + H+ [cytosol]
   Genes: k141_1677_2 or k141_1726_211 or k141_1792_116 or k141_744_28
   MetaNetX MNXR100221

152. D-glucuronate transport via proton symport, reversible (periplasm)
   D-Glucuronate [periplasm] + H+ [periplasm] => D-Glucuronate [cytosol] + H+ [cytosol]
   Genes: k141_1792_86 or k141_360_41 or (k141_1726_21 and k141_913_5)
   Rhea 28955, 28956; MetaNetX MNXR100234

153. D-glucose transport via ABC system (periplasm), EC 3.6.3.17
   ATP [cytosol] + D-Glucose [periplasm] + H2O [cytosol] => ADP [cytosol] + D-Glucose [cytosol] + H+ [cytosol] + Phosphate [cytosol]
   Genes: (k141_637_106 and k141_637_107) or (k141_1677_97 and k141_1677_98 and k141_1677_99)
   MetaNetX MNXR100236